Psychrobacter_sp_A36_bc80_testmultiplegenomes (TheMEMOLab/SalmonMicrobialGenomeAtlas_SMGA), a genome-scale metabolic model of an organism or community that the file does not name: subsystems with one or two reactions

Aminobenzoate degradation
1. 4-Nitrophenyl phosphate phosphohydrolase (4NTPPH2)
   4-nitrophenyl phosphate(2-) + H2O => H+ + phosphate + 4-Hydroxynitrobenzene, p-Nitrophenol  (cytosol)
   Genes: Psychrobacter_sp._A36_bc80__testmultiplegenomes.RAST.CDS.823

Pentose and glucuronate interconversions
1. arabinose-5-phosphate isomerase (A5PISO), EC 5.3.1.13
   D-ribulose 5-phosphate(2-) <=> D-Arabinose 5-phosphate  (cytosol)
   Genes: Psychrobacter_sp._A36_bc80__testmultiplegenomes.RAST.CDS.2824 or Psychrobacter_sp._A36_bc80__testmultiplegenomes.RAST.CDS.2825
2. UDPglucoseNAD+ oxidoreductase (UDPGDr)
   H2O + 2 NAD+ + UDPglucose <=> 3 H+ + 2 NADH + UDP-D-glucuronate  (cytosol)
   Genes: Psychrobacter_sp._A36_bc80__testmultiplegenomes.RAST.CDS.2377 or Psychrobacter_sp._A36_bc80__testmultiplegenomes.RAST.CDS.472

Caprolactam degradation
1. epsilon-Caprolactone lactonohydrolase (EPSLNCLLH)
   H2O + hexano-6-lactone <=> 6-Hydroxyhexanoate + H+  (cytosol)
   Genes: Psychrobacter_sp._A36_bc80__testmultiplegenomes.RAST.CDS.3377

Methane metabolism
1. formaldehyde dehydrogenase (FALDH2), EC 1.1.1, 1.1.1.284
   hydroxymethylglutathione + NAD+ <=> S-formylglutathionate(1-) + H+ + NADH  (cytosol)
   Genes: Psychrobacter_sp._A36_bc80__testmultiplegenomes.RAST.CDS.891 or Psychrobacter_sp._A36_bc80__testmultiplegenomes.RAST.CDS.1620 or Psychrobacter_sp._A36_bc80__testmultiplegenomes.RAST.CDS.1619 or Psychrobacter_sp._A36_bc80__testmultiplegenomes.RAST.CDS.890 or Psychrobacter_sp._A36_bc80__testmultiplegenomes.RAST.CDS.1618
2. S-(hydroxymethyl)glutathione:NADP+ oxidoreductase (SHMGTyOX)
   S-(hydroxymethyl)glutathione(1-) + NADP+ <=> S-formylglutathionate(1-) + H+ + NADPH  (cytosol)
   Genes: Psychrobacter_sp._A36_bc80__testmultiplegenomes.RAST.CDS.1619 or Psychrobacter_sp._A36_bc80__testmultiplegenomes.RAST.CDS.1620 or Psychrobacter_sp._A36_bc80__testmultiplegenomes.RAST.CDS.891 or Psychrobacter_sp._A36_bc80__testmultiplegenomes.RAST.CDS.1618 or Psychrobacter_sp._A36_bc80__testmultiplegenomes.RAST.CDS.890

Nucleotide sugar metabolism
1. Glucose-1-Phosphate Thymidylyltransferase (G1PTT), EC 2.7.7.24
   dTTP + D-Glucose 1-phosphate + H+ => dTDP-glucose(2-) + Diphosphate  (cytosol)
   Genes: Psychrobacter_sp._A36_bc80__testmultiplegenomes.RAST.CDS.491
2. DTDPglucose 4, 6-Dehydratase (TDPGDH), EC 4.2.1.46
   dTDP-glucose(2-) => dTDP-4-dehydro-6-deoxy-alpha-D-glucose(2-) + H2O  (cytosol)
   Genes: Psychrobacter_sp._A36_bc80__testmultiplegenomes.RAST.CDS.493

Galactose metabolism
1. UTP-Glucose-1-Phosphate Uridylyltransferase (GALU)
   D-Glucose 1-phosphate + H+ + UTP <=> Diphosphate + UDPglucose  (cytosol)
   Genes: Psychrobacter_sp._A36_bc80__testmultiplegenomes.RAST.CDS.466 or Psychrobacter_sp._A36_bc80__testmultiplegenomes.RAST.CDS.465
2. UDPglucose 4-Epimerase (UDPG4E), EC 5.1.3.2
   UDPglucose <=> UDP-D-galactose(2-)  (cytosol)
   Genes: Psychrobacter_sp._A36_bc80__testmultiplegenomes.RAST.CDS.496 or Psychrobacter_sp._A36_bc80__testmultiplegenomes.RAST.CDS.497

Tetrahydrobiopterin metabolism
1. GTP Cyclohydrolase I (GTPCI), EC 3.5.4.16
   GTP + H2O => 7,8-dihydroneopterin 3-triphosphate(4-) + Formate + H+  (cytosol)
   Genes: Psychrobacter_sp._A36_bc80__testmultiplegenomes.RAST.CDS.2724
2. Tetrahydrobiopterin-4A-Carbinolamine Dehydratase (THBPT4ACAMDASE)
   4a-hydroxytetrahydrobiopterin => 6,7-dihydrobiopterin + H2O  (cytosol)
   Genes: Psychrobacter_sp._A36_bc80__testmultiplegenomes.RAST.CDS.2464 or Psychrobacter_sp._A36_bc80__testmultiplegenomes.RAST.CDS.429

Miscellaneous
1. Carboxylic Acid Dissociation (H2CO3D)
   CO2 + H2O <=> H+ + Bicarbonate  (cytosol)
   Genes: Psychrobacter_sp._A36_bc80__testmultiplegenomes.RAST.CDS.258

Inorganic ion metabolism
1. Hg:NADP+ oxidoreductase (HGOR)
   Mercury + NADP+ <=> H+ + Hg2+ + NADPH  (cytosol)
   Genes: Psychrobacter_sp._A36_bc80__testmultiplegenomes.RAST.CDS.2475 or Psychrobacter_sp._A36_bc80__testmultiplegenomes.RAST.CDS.2474

Geraniol degradation
1. 3-hydroxy-3-(4-methylpent-3-en-1-yl)glutaryl-CoA acetate-lyase (HMPGCOAAL)
   3-Hydroxy-3-(4-methylpent-3-en-1-yl)glutaryl-CoA <=> 7-Methyl-3-oxo-6-octenoyl-CoA + Acetate  (cytosol)
   Genes: Psychrobacter_sp._A36_bc80__testmultiplegenomes.RAST.CDS.99

Biosynthesis of siderophore group nonribosomal peptides
1. isochorismatase (ICHORT), EC 3.3.2.1
   H2O + Isochorismate => 2,3-Dihydro-2,3-dihydroxybenzoate + Pyruvate  (cytosol)
   Genes: Psychrobacter_sp._A36_bc80__testmultiplegenomes.RAST.CDS.613 or Psychrobacter_sp._A36_bc80__testmultiplegenomes.RAST.CDS.1227

Oxidative phosphorylation
1. Inorganic Diphosphatase (PPA), EC 3.6.1.1
   H2O + Diphosphate => H+ + 2 phosphate  (cytosol)
   Genes: Psychrobacter_sp._A36_bc80__testmultiplegenomes.RAST.CDS.3123

Others
1. NADPH protein-disulfide oxidoreductase (PRODTHLOX)
   NADP+ + Protein dithiol <=> H+ + NADPH + Protein disulfide  (cytosol)
   Genes: Psychrobacter_sp._A36_bc80__testmultiplegenomes.RAST.CDS.232 or Psychrobacter_sp._A36_bc80__testmultiplegenomes.RAST.CDS.233 or Psychrobacter_sp._A36_bc80__testmultiplegenomes.RAST.CDS.234
2. Peptide-methionine thioredoxin-disulfide S-oxidoreductase (TRDOXOX)
   H2O + Peptide-L-methionine + Oxidized thioredoxin <=> Peptide-L-methionine (R)-S-oxide + Reduced thioredoxin  (cytosol)
   Genes: Psychrobacter_sp._A36_bc80__testmultiplegenomes.RAST.CDS.3300 or Psychrobacter_sp._A36_bc80__testmultiplegenomes.RAST.CDS.2728 or Psychrobacter_sp._A36_bc80__testmultiplegenomes.RAST.CDS.2727 or Psychrobacter_sp._A36_bc80__testmultiplegenomes.RAST.CDS.2236 or Psychrobacter_sp._A36_bc80__testmultiplegenomes.RAST.CDS.2726 or Psychrobacter_sp._A36_bc80__testmultiplegenomes.RAST.CDS.2235 or Psychrobacter_sp._A36_bc80__testmultiplegenomes.RAST.CDS.2725

Lipoate metabolism
1. RE1944 (RE1944C), EC 2.7.7.63, 6.3.1.20
   ATP + Lipoate <=> lipoyl-AMP(1-) + Diphosphate  (cytosol)
   Genes: Psychrobacter_sp._A36_bc80__testmultiplegenomes.RAST.CDS.330

Selenoamino acid metabolism
1. Selenomethionine Adenosyltransferase (SELMETAT), EC 2.5.1.6
   ATP + H2O + selenomethionine => phosphate + Diphosphate + Se-Adenosylselenomethionine  (cytosol)
   Genes: Psychrobacter_sp._A36_bc80__testmultiplegenomes.RAST.CDS.2193 or Psychrobacter_sp._A36_bc80__testmultiplegenomes.RAST.CDS.2192
2. Selenophosphate Synthase (SELNPS), EC 2.7.9.3
   ATP + H2O + Selenide => AMP + phosphate + Selenophosphate  (cytosol)
   Genes: Psychrobacter_sp._A36_bc80__testmultiplegenomes.RAST.CDS.3486

Starch and sucrose metabolism
1. alpha,alpha-trehalose-phosphate synthase (UDP-forming) (TRE6PS), EC 2.4.1.15
   D-Glucose 6-phosphate + UDPglucose => H+ + alpha,alpha-Trehalose 6-phosphate + UDP  (cytosol)
   Genes: Psychrobacter_sp._A36_bc80__testmultiplegenomes.RAST.CDS.2604
2. trehalose-phosphatase (TRE6PP), EC 3.1.3.12
   H2O + alpha,alpha-Trehalose 6-phosphate => phosphate + Trehalose  (cytosol)
   Genes: Psychrobacter_sp._A36_bc80__testmultiplegenomes.RAST.CDS.2603

CoA catabolism
1. ATP:Pantothenate 4-Phosphotransferase (r0679), EC 2.7.1.33
   N-[(R)-pantothenoyl]-L-cysteinate + ATP <=> N-((R)-4-Phosphopantothenoyl)-L-cysteine + ADP + H+  (cytosol)
   Genes: Psychrobacter_sp._A36_bc80__testmultiplegenomes.RAST.CDS.94 or Psychrobacter_sp._A36_bc80__testmultiplegenomes.RAST.CDS.93